allOutput (diCenzo-GC/S_meliloti_pSymA_swapping): L-idonate degradation
Organism: an organism or community that the file does not name
3 reactions and 2 genes.
The model file names no subsystems; reactions are grouped by the subsystem or pathway that their identifiers have in BiGG, VMH, KEGG or MetaCyc, so a group may be only a fragment of its pathway.

1. D-Gluconate:NADP+ 5-oxidoreductase, EC 1.1.1.69
   NADP + GLCN ⇌ NADPH + H+ + 5-Dehydrogluconate  (cytosol)
   Genes: Annotation_Ak83.CDS.9817

2. L-Idonate:NAD oxidoreductase, EC 1.1.1.264, 1.1.1.366
   NAD + L-Idonate ⇌ NADH + H+ + 5-Dehydrogluconate  (cytosol)
   Genes: Annotation_Ak83.CDS.9220

3. L-Idonate:NADP oxidoreductase, EC 1.1.1.128, 1.1.1.264
   NADP + L-Idonate ⇌ NADPH + H+ + 5-Dehydrogluconate  (cytosol)
   Genes: Annotation_Ak83.CDS.9220

Genes: Annotation_Ak83.CDS.9817, Annotation_Ak83.CDS.9220